Urea cycle in Lysinibacillus fusiformis ZB2
Subsystem of AGORA2 Lysinibacillus fusiformis ZB2, a genome-scale metabolic model of Lysinibacillus fusiformis ZB2, version 2.01. It holds 7 reactions and 7 genes.
Reactions are grouped by the subsystem they have in other AGORA2 strains.

- Acetyl-CoA + L-glutamate => N-acetyl-L-glutamate(2-) + CoA + H+ in the cytoplasm. N-acetylglutamate synthase (EC 2.3.1.1), encoded by 1231627.3.2190_19_1.peg or 1231627.3.2190_19_1.peg. MetaNetX MNXR30582.
- N(2)-acetyl-L-ornithine + H2O <=> Acetate + Ornithine in the cytoplasm. Acetylornithine deacetylase, reversible (EC 3.5.1.14, 3.5.1.16), encoded by 1231627.3.2188_8.peg. MetaNetX MNXR30607.
- Carbamoyl phosphate + Ornithine <=> L-citrulline + H+ + phosphate in the cytoplasm. ornithine carbamoyltransferase (EC 2.1.3.3), encoded by 1231627.3.3734_21.peg. MetaNetX MNXR51003.
- H+ + Ornithine => CO2 + Putrescine in the cytoplasm. Ornithine Decarboxylase (EC 4.1.1.17), encoded by g.25748.CDS.1709. Rhea 22967; KEGG R00670; MetaNetX MNXR102209.
- 2-acetamido-5-oxopentanoate + NADP+ + phosphate <=> N-acetyl-L-gamma-glutamyl phosphate(3-) + H+ + NADPH in the cytoplasm. N-acetyl-g-glutamyl-phosphate reductase (EC 1.2.1.38), encoded by 1231627.3.2189_5.peg. MetaNetX MNXR571.
- L-arginine + H2O => Ornithine + Urea in the cytoplasm. Arginase (EC 3.5.3.1), encoded by g.25748.CDS.1305 or g.25748.CDS.631. Rhea 20572; KEGG R00551; MetaNetX MNXR95945.
- L-Glutamate 5-semialdehyde => 1-Pyrroline-5-carboxylate + H2O + H+ in the cytoplasm. L-Glutamate 5-Semialdehyde Dehydratase (Spontaneous), no gene assigned. Rhea 28237; KEGG R03314; MetaNetX MNXR99897.